Miscellaneous in Homo sapiens
Subsystem of UO_31 (SysBioChalmers/EnzymeConstrained_humanModels), a genome-scale metabolic model of Homo sapiens. It holds 39 reactions and 37 genes.

reaction | equation | compartment | EC | gene rule | PMID
HMR_3955 | CO2 + H2O -> H+ + HCO3- | cytosol | 4.2.1.1 | CA12 or CA2 or NAE1 or CA5B or CA13 | -
HMR_3984 | 2 H2O2 -> 2 H2O + O2 | peroxisome | 1.11.1.6 | CAT or ABTB2 | 12054464, 1657986
HMR_4201 | H2O2 + methanol -> formaldehyde + 2 H2O | cytosol | 1.11.1.6, 1.11.1.7 | PRDX6 or CAT or PXDN | 12054464
HMR_4202 | methanol + NAD+ -> formaldehyde + H+ + NADH | cytosol | 1.1.1.244 | ADHFE1 or PTGR3 or ADH5 | -
HMR_5363 | H2O + triphosphate -> H+ + Pi + PPi | cytosol | 3.6.1.25 | - | 11278456
HMR_5406 | CO2 + H2O <-> carbonate | cytosol | 4.2.1.1 | CA12 or CA2 or NAE1 or CA5B or CA13 | 10938543, 11493685, 12713833, 12747791, 14640555, 17259996, 17504134, 17826101, 7011879, 7672338
HMR_7794 | H2O + PPi -> H+ + 2 Pi | nucleus | - | LHPP or PPA2 or PRUNE1 or PPA1 | -
HMR_8617 | H2O + triphosphate -> H+ + Pi + PPi | mitochondria | - | - | -
HMR_8751 | CO2 + H2O <-> carbonate | mitochondria | 4.2.1.1 | CA5B | -
HMR_8752 | H2O2 + methanol -> formaldehyde + 2 H2O | lysosome | 1.11.1.7, 1.11.1.8, 1.11.2.2 | PRDX6 | -
TRDR2: Thioredoxin (Ubiquinone 10) Reductase (NADPH) | H+ + NADPH + ubiquinone -> NADP+ + ubiquinol | cytosol | 1.8.1.9 | TXNRD1 | 12435734, 8577704, 8999974
TRDR3: Thioredoxin (Ubiquinone 10) Reductase (NADH) | H+ + NADH + ubiquinone -> NAD+ + ubiquinol | cytosol | 1.8.1.9 | TXNRD1 | 12435734, 8577704, 8999974
r0510: Steroyl Coenzyme A, Hydrogen-Donor:Oxygen Oxidoreductase Polyunsaturated Fatty Acid Biosynthesis | 2 ferrocytochrome B5 + 2 H+ + O2 + palmitoyl-CoA -> 2 ferricytochrome B5 + 2 H2O + palmitoleoyl-CoA | cytosol | 1.14.19.1 | SCD or SCD5 | 15907797, 17530838, 18286258
r0511: Steroyl Coenzyme A, Hydrogen-Donor:Oxygen Oxidoreductase Polyunsaturated Fatty Acid Biosynthesis | 2 ferrocytochrome B5 + 2 H+ + O2 + stearoyl-CoA -> 2 ferricytochrome B5 + 2 H2O + oleoyl-CoA | cytosol | 1.14.19.1 | SCD or SCD5 | 15907797, 17530838, 18286258
r0752: 3, 4-Dihydroxymandelaldehyde:NAD+ Oxidoreductase Tyrosine Metabolism | H2O + NAD+ + 3,4-dihydroxymandelaldehyde <-> 2 H+ + NADH + 3,4-dihydroxymandelate | mitochondria | 1.2.1.5 | ALDH3B1 or ALDH1A3 | 10424772, 11958479, 3466164
r0753: 3, 4-Dihydroxymandelaldehyde:NADP+ Oxidoreductase Tyrosine Metabolism | H2O + NADP+ + 3,4-dihydroxymandelaldehyde -> 2 H+ + NADPH + 3,4-dihydroxymandelate | mitochondria | 1.2.1.5 | ALDH3B1 or ALDH1A3 | 11790142, 12604221
r0754: 3-Methoxy-4-Hydroxyphenylacetaldehyde:NAD+ Oxidoreductase Tyrosine Metabolism | H2O + NAD+ + 3-methoxy-4-hydroxyphenylacetaldehyde <-> 2 H+ + NADH + homovanillate | mitochondria | 1.2.1.5 | ALDH3B1 or ALDH1A3 | 17379813, 18621017
r0755: 3-Methoxy-4-Hydroxyphenylacetaldehyde:NADP+ Oxidoreductase Tyrosine Metabolism | H2O + NADP+ + 3-methoxy-4-hydroxyphenylacetaldehyde -> 2 H+ + NADPH + homovanillate | mitochondria | 1.2.1.5 | ALDH3B1 or ALDH1A3 | 1898068
r0756: 3-Methoxy-4-Hydroxyphenylglycolaldehyde:NAD+ Oxidoreductase Tyrosine Metabolism | H2O + NAD+ + 3-methoxy-4-hydroxyphenylglycolaldehyde <-> 2 H+ + NADH + vanillylmandelate | mitochondria | 1.2.1.5 | ALDH3B1 or ALDH1A3 | 17379813, 18621017
r0757: 3-Methoxy-4-Hydroxyphenylglycolaldehyde:NADP+ Oxidoreductase Tyrosine Metabolism | H2O + NADP+ + 3-methoxy-4-hydroxyphenylglycolaldehyde -> 2 H+ + NADPH + vanillylmandelate | mitochondria | 1.2.1.5 | ALDH3B1 or ALDH1A3 | 17379813, 18621017
r0774: Uroporphyrinogen I Carboxy-Lyase | 4 H+ + uroporphyrinogen I <-> 4 CO2 + coproporphyrinogen I | extracellular | 4.1.1.37 | UROD | 17360334
r1135: Hydroxysteroid (17-Beta) Dehydrogenase 7 | 3 H+ + NADP+ + 3-keto-4-methylzymosterol <-> NADPH + 4alpha-methylzymosterol | endoplasmic reticulum | 1.1.1.270 | HSD17B7 | 10544267, 12732193, 12829805
r1165: Sterol O-Acyltransferase | cholesterol + (2E)-hexadecenoyl-CoA -> cholesterol-ester-palmn + CoA | endoplasmic reticulum | 2.3.1.26 | SOAT1 | 2760547, 7822296, 9242919
r1186: Glycerol-3-Phosphate 1-O-Acyltransferase | sn-glycerol-3-phosphate + (2E)-hexadecenoyl-CoA -> 1-acylglycerol-3P-palmn + CoA | cytosol | 2.3.1.15 | GPAT3 or GPAT4 | 12573444, 17170135, 17389595
r1411: D-Galactosyl-N-Acetyl-D-Galactosaminyl- (N-Acetylneuraminyl)-D- Galactosyl-D-Glucosylceramide Galactohydrolase | H2O + GM1 -> galactose + GM2 | extracellular | 3.2.1.23 | GLB1 | 12133002, 4475632, 5810070
r1446: Acyl-CoA Oxidase | butyryl-CoA + ubiquinone -> crotonyl-CoA + ubiquinol | mitochondria | 1.3.3.6 | ACOX3 or ACOX1 | 17603022, 1774065, 3597357, 6240978, 7876265
RE1860E: 2',3'-Cyclic-Nucleotide 3'-Phosphodiesterase | H2O + 2,3-cyclic-UMP <-> H+ + 3-UMP | extracellular | 3.1.4.37 | CNP | 12225906
PCSF: P-Cresol Sulfate Formation from P-Cresol | PAPS + P-Cresol -> PAP + P-Cresol Sulfate | cytosol | - | SULT1A1 | 19667173, 22306194
HMR_5128 | NH4+ <-> H+ + NH3 | extracellular | - | - | -
EX_CE5026[e]: Exchange of 5-S-Glutathionyl-L-Dopa | 5-S-glutathionyl-L-dopa [extracellular] <-> 5-S-glutathionyl-L-dopa [boundary] | several | - | - | -
EX_galgluside_hs[e]: Exchange of Galactosyl Glucosyl Ceramide | Galactosyl Glucosyl Ceramide [extracellular] <-> Galactosyl Glucosyl Ceramide [boundary] | several | - | - | -
EX_ga1_hs[e]: Exchange of Gibberellin A1 | GA1 [extracellular] <-> GA1 [boundary] | several | - | - | -
EX_gm1_hs[e]: Exchange of Ganglioside Gm1 | Ganglioside Gm1 [extracellular] <-> Ganglioside Gm1 [boundary] | several | - | - | -
EX_gm1b_hs[e]: Exchange of Gm1B | GM1b [extracellular] <-> GM1b [boundary] | several | - | - | -
EX_gd1b_hs[e]: Exchange of Gd1B | GD1b [extracellular] <-> GD1b [boundary] | several | - | - | -
EX_gt1b_hs[e]: Exchange of Gt1B | GT1b [extracellular] <-> GT1b [boundary] | several | - | - | -
r1431: 2-Deoxyuridine 5-Diphosphate:Oxidized-Thioredoxin 2-Oxidoreductase | dADP + H2O + oxidized thioredoxin -> ADP + thioredoxin | mitochondria | 1.17.4.1 | (RRM2B and TXN2 and RRM1 and RRM2) or (RRM2B and TXN and RRM1 and RRM2) | 5553404, 5671058
r1433: NADPH:Oxidized-Thioredoxin Oxidoreductase | NADP+ + thioredoxin -> H+ + NADPH + oxidized thioredoxin | mitochondria | 1.8.1.9 | TXNRD2 or TXNRD1 | 5553404, 5671058
r1432: 2-Deoxyuridine 5-Diphosphate:Oxidized-Thioredoxin 2-Oxidoreductase | dGDP + H2O + oxidized thioredoxin -> GDP + thioredoxin | mitochondria | 1.17.4.1 | (RRM2B and TXN2 and RRM1 and RRM2) or (RRM2B and TXN and RRM1 and RRM2) | 5553404, 5671058